# Cardiolipin Biosynthesis CL(16:0/18:4(6Z,9Z,12Z,15Z)/16:1(9Z)/16:1(9Z)) (SMP0206695)

Organism: Homo sapiens
Category: Metabolite Pathway / Metabolic

## Description
Cardiolipin (CL) is an important component of the inner mitochondrial membrane where it constitutes about 20% of the total lipid composition. It is essential for the optimal function of numerous enzymes that are involved in mitochondrial energy metabolism (Wikipedia). Cardiolipin biosynthesis occurs mainly in the mitochondria, but there also exists an alternative synthesis route for CDP-diacylglycerol that takes place in the endoplasmic reticulum. This second route may supplement this pathway. All membrane-localized enzymes are coloured dark green in the image. First, dihydroxyacetone phosphate (or glycerone phosphate) from glycolysis is used by the cytosolic enzyme glycerol-3-phosphate dehydrogenase [NAD(+)] to synthesize sn-glycerol 3-phosphate. Second, the mitochondrial outer membrane enzyme glycerol-3-phosphate acyltransferase esterifies an acyl-group to the sn-1 position of sn-glycerol 3-phosphate to form 1-acyl-sn-glycerol 3-phosphate (lysophosphatidic acid or LPA). Third, the enzyme 1-acyl-sn-glycerol-3-phosphate acyltransferase converts LPA into phosphatidic acid (PA or 1,2-diacyl-sn-glycerol 3-phosphate) by esterifying an acyl-group to the sn-2 position of the glycerol backbone. PA is then transferred to the inner mitochondrial membrane to continue cardiolipin synthesis. Fourth, magnesium-dependent phosphatidate cytidylyltransferase catalyzes the conversion of PA into CDP-diacylglycerol. Fifth, CDP-diacylglycerol--glycerol-3-phosphate 3-phosphatidyltransferase synthesizes phosphatidylglycerophosphate (PGP). Sixth, phosphatidylglycerophosphatase and protein-tyrosine phosphatase dephosphorylates PGP to form phosphatidylglycerol (PG). Last, cardiolipin synthase catalyzes the synthesis of cardiolipin by transferring a phosphatidyl group from a second CDP-diacylglycerol to PG. It requires a divalent metal cation cofactor.

## Proteins
Glycerol-3-phosphate dehydrogenase [NAD(+)], cytoplasmic (GPD1, P21695); 1-Acyl-sn-glycerol-3-phosphate acyltransferase epsilon (AGPAT5, Q9NUQ2); Phosphatidate cytidylyltransferase 2 (CDS2, O95674); CDP-diacylglycerol--glycerol-3-phosphate 3-phosphatidyltransferase, mitochondrial (PGS1, Q32NB8); Phosphatidylglycerophosphatase and protein-tyrosine phosphatase 1 (PTPMT1, Q8WUK0); Cardiolipin synthase (CRLS1, Q9UJA2); Glycerol-3-phosphate acyltransferase

## Genes in the diagram
GPAM

## Metabolites
CDP-DG(16:1(9Z)/16:1(9Z)); Coenzyme A; Cytidine monophosphate; Cytidine triphosphate; Dihydroxyacetone phosphate; Glycerol 3-phosphate; Hydrogen Ion; LysoPA(16:0/0:0); NAD; NADH; PA(16:0/18:4(6Z,9Z,12Z,15Z)); PG(16:0/16:0); Phosphate; Pyrophosphate; Stearidonoyl-CoA; Water

## Reactions among these elements
1. Dihydroxyacetone phosphate + NADH => Glycerol 3-phosphate + NAD; catalysed by Glycerol-3-phosphate dehydrogenase [NAD(+)], cytoplasmic (GPD1)
2. LysoPA(16:0/0:0) + Stearidonoyl-CoA => Coenzyme A + PA(16:0/18:4(6Z,9Z,12Z,15Z)); catalysed by 1-Acyl-sn-glycerol-3-phosphate acyltransferase epsilon

## References
PMID 16678169, PMID 21173190, PMID 22409430, PMID 16460752, PMID 24549054, PMID 7772607, PMID 14702039, PMID 17974005